# Protein export - Tetragenococcus halophilus YJ1
KEGG pathway tey03060
Organism: Tetragenococcus halophilus YJ1 (Prokaryotes > Bacteria > Bacilli > Tetragenococcus)
The steps and any description are KEGG's general ones. This genome's genes are matched to them by orthology.
Class: Genetic Information Processing > Folding, sorting and degradation

The protein export is the active transport of proteins from the cytoplasm to the exterior of the cell, or to the periplasmic compartment in Gram-negative bacteria. The sec dependent pathway is the general protein export system that transports newly synthesized proteins into or across the cell membrane. The translocation channel is formed from a conserved trimeric membrane protein complex, called the Sec61/SecY complex. The twin-arginine translocation (Tat) pathway is another protein transport system that transports folded proteins in bacteria, archaea, and chloroplasts. Many Tat systems comprise three functionally different membrane proteins, TatA, TatB, and TatC, but TatA and TatE seem to have overlapping functions, with TatA having by far the more important role.

## Genes
secY (GLW17_08210): preprotein translocase subunit SecY [K03076]
secE (GLW17_09725): preprotein translocase subunit SecE [K03073]
secG (GLW17_02840): preprotein translocase subunit SecG [K03075]
yajC (GLW17_05915): preprotein translocase subunit YajC [K03210]
yidC (GLW17_06845): membrane protein insertase YidC [K03217]
yidC (GLW17_02395): membrane protein insertase YidC [K03217]
secA (GLW17_02705): preprotein translocase subunit SecA [K03070; EC 7.4.2.8]
GLW17_10150: signal recognition particle protein [K03106; EC 3.6.5.4]
ftsY (GLW17_08385): signal recognition particle-docking protein FtsY [K03110]
lepB (GLW17_01805): signal peptidase I [K03100; EC 3.4.21.89]
lepB (GLW17_06110): signal peptidase I [K03100; EC 3.4.21.89]
GLW17_00870: signal peptidase II [K03101; EC 3.4.23.36]
